Pathway: Metabolic pathways - Pseudomonas putida DOT-T1E (part 7 of 10)
KEGG pathway ppx01100
Organism: Pseudomonas putida DOT-T1E (Prokaryotes > Bacteria > other Gammaproteobacteria > Pseudomonas)
The steps and any description are KEGG's general ones. This genome's genes are matched to them by orthology.

## Further reactions
- 1-Acyl-sn-glycerol 3-phosphate <=> Phosphatidate. Phosphatidate + CoA <=> 1-Acyl-sn-glycerol 3-phosphate + Acyl-CoA (R02241, EC 2.3.1.51). Catalysed by 1-acyl-sn-glycerol-3-phosphate acyltransferase: T1E_0884, plsC (T1E_0943).
- (S)-1-Pyrroline-5-carboxylate <=> L-Proline. L-Proline + NAD+ <=> (S)-1-Pyrroline-5-carboxylate + NADH + H+ (R01248, EC 1.5.1.2). Catalysed by pyrroline-5-carboxylate reductase: proC.
- N6-Hydroxy-L-lysine <=> N6-Acetyl-N6-hydroxy-L-lysine. Acetyl-CoA + N6-Hydroxy-L-lysine <=> CoA + N6-Acetyl-N6-hydroxy-L-lysine (R03168, EC 2.3.1.102). Catalysed by acetyl CoA:N6-hydroxylysine acetyl transferase: T1E_1279.
- alpha-Carotene <=> Zeinoxanthin. alpha-Carotene + 2 Reduced ferredoxin + H+ + Oxygen <=> Zeinoxanthin + 2 Oxidized ferredoxin + H2O (R07530, EC 1.14.15.24). Catalysed by beta-carotene 3-hydroxylase: crtZ.
- Canthaxanthin <=> Phoenicoxanthin. Canthaxanthin + 2 Reduced ferredoxin + H+ + Oxygen <=> Phoenicoxanthin + 2 Oxidized ferredoxin + H2O (R07568, EC 1.14.15.24). Catalysed by beta-carotene 3-hydroxylase: crtZ.
- Phoenicoxanthin <=> Astaxanthin. Phoenicoxanthin + 2 Reduced ferredoxin + H+ + Oxygen <=> Astaxanthin + 2 Oxidized ferredoxin + H2O (R07572, EC 1.14.15.24). Catalysed by beta-carotene 3-hydroxylase: crtZ.
- Prephenate <=> 3-(4-Hydroxyphenyl)pyruvate. Prephenate + NAD+ <=> 3-(4-Hydroxyphenyl)pyruvate + CO2 + NADH + H+ (R01728, EC 1.3.1.12). Catalysed by cyclohexadieny/prephenate dehydrogenase / 3-phosphoshikimate 1-carboxyvinyltransferase: T1E_3019.
- 4-Aminobutanoate <=> Succinate semialdehyde. 4-Aminobutanoate + 2-Oxoglutarate <=> Succinate semialdehyde + L-Glutamate (R01648, EC 2.6.1.19). Catalysed by 5-aminovalerate/4-aminobutyrate aminotransferase: gabT.
- Succinate semialdehyde <=> Succinate. Succinate semialdehyde + NAD+ + H2O <=> Succinate + NADH + H+ (R00713, EC 1.2.1.16, 1.2.1.24). Catalysed by succinate-semialdehyde dehydrogenase / glutarate-semialdehyde dehydrogenase: gabD, T1E_4867, T1E_5542; succinate-semialdehyde dehydrogenase: yneI (T1E_1072).
- Succinate semialdehyde <=> Succinate. Succinate semialdehyde + NADP+ + H2O <=> Succinate + NADPH + H+ (R00714, EC 1.2.1.16, 1.2.1.79). Catalysed by succinate-semialdehyde dehydrogenase / glutarate-semialdehyde dehydrogenase: gabD, T1E_4867, T1E_5542; succinate-semialdehyde dehydrogenase: yneI.
- L-Ornithine <=> D-Ornithine (R00672, EC 5.1.1.10). Catalysed by amino-acid racemase: T1E_1731.
- L-Arogenate <=> L-Phenylalanine. L-Arogenate <=> L-Phenylalanine + H2O + CO2 (R00691, EC 4.2.1.51). Catalysed by chorismate mutase / prephenate dehydratase: pheA.
- L-Ornithine <=> Putrescine. L-Ornithine <=> Putrescine + CO2 (R00670, EC 4.1.1.17). Catalysed by ornithine decarboxylase: ldc (T1E_5139).
- Nitrite <=> Ammonia. Ammonia + 3 NAD+ + 2 H2O <=> Nitrite + 3 NADH + 3 H+ (R00787, EC 1.7.1.15). Catalysed by nitrite reductase (NADH) large subunit: nasB (T1E_4794); nitrite reductase (NADH) small subunit: T1E_4795.
- D-Arginine <=> 5-Guanidino-2-oxopentanoate. D-Arginine + Acceptor + H2O <=> 5-Guanidino-2-oxopentanoate + Ammonia + Reduced acceptor (R11018, EC 1.4.99.6). Catalysed by D-arginine dehydrogenase: T1E_5405.
- Thiosulfate <=> Tetrathionate. 2 Thiosulfate + 2 Ferricytochrome c <=> Tetrathionate + 2 Ferrocytochrome c (R00029, EC 1.8.2.2). Catalysed by thiosulfate dehydrogenase: T1E_1482.
- Hexadecanoic acid <=> Palmitoyl-CoA. ATP + Hexadecanoic acid + CoA <=> AMP + Palmitoyl-CoA + Diphosphate (R01280, EC 6.2.1.3). Catalysed by long-chain-fatty-acid---CoA ligase: fadD (T1E_3093), T1E_3094.
- Ubiquinone + NADH + H+ => Ubiquinol + NAD+. Ubiquinone + NADH + H+ + 4 H+ <=> Ubiquinol + NAD+ + 4 H+ (R11945, EC 7.1.1.2). Catalysed by NADH-quinone oxidoreductase subunit A: nuoA (T1E_4147); NADH-quinone oxidoreductase subunit B: nuoB (T1E_4146); NADH-quinone oxidoreductase subunit E: nuoE (T1E_4144); NADH-quinone oxidoreductase subunit F: nuoF (T1E_4143); NADH-quinone oxidoreductase subunit G: nuoG (T1E_4142); NADH-quinone oxidoreductase subunit H: nuoH (T1E_4141); NADH-quinone oxidoreductase subunit I: nuoI (T1E_4140); NADH-quinone oxidoreductase subunit J: nuoJ (T1E_4139); NADH-quinone oxidoreductase subunit K: nuoK (T1E_4138); NADH-quinone oxidoreductase subunit L: nuoL (T1E_4137); NADH-quinone oxidoreductase subunit M: nuoM (T1E_4136); NADH-quinone oxidoreductase subunit N: nuoN (T1E_4135); NADH-quinone oxidoreductase subunit C/D: T1E_4145.
- D-Ribose 5-phosphate <=> 5-Phospho-alpha-D-ribose 1-diphosphate. ATP + D-Ribose 5-phosphate <=> AMP + 5-Phospho-alpha-D-ribose 1-diphosphate (R01049, EC 2.7.6.1). Catalysed by ribose-phosphate pyrophosphokinase: prs2 (T1E_2744), prsA (T1E_5698).
- Thiosulfate <=> Sulfate. Thiosulfate + 5 H2O + 8 Ferricytochrome c <=> 2 Sulfate + 8 Ferrocytochrome c + 10 H+ (R10151). Catalysed by sulfur-oxidizing protein SoxY: T1E_2681.
- 2-Oxoadipate <=> Glutaryl-CoA. 2-Oxoadipate + CoA + NAD+ <=> Glutaryl-CoA + CO2 + NADH + H+ (R01933, EC 1.2.1.-). Catalysed by dihydrolipoyl dehydrogenase: lpdG, lpd3, lpdV; 2-oxoglutarate dehydrogenase E2 component (dihydrolipoamide succinyltransferase): sucB.
- 3-Dehydroshikimate <=> 3,4-Dihydroxybenzoate. 3-Dehydroshikimate <=> 3,4-Dihydroxybenzoate + H2O (R01627, EC 4.2.1.118). Catalysed by 3-dehydroshikimate dehydratase: T1E_3356.
- Malonyl-[acyl-carrier protein] + Hexadecanoyl-[acp] <=> 3-Oxostearoyl-[acp]. Hexadecanoyl-[acp] + Malonyl-[acyl-carrier protein] <=> 3-Oxostearoyl-[acp] + Acyl-carrier protein + CO2 (R07762, EC 2.3.1.179, 2.3.1.41). Catalysed by 3-oxoacyl-[acyl-carrier-protein] synthase I: fabB; 3-oxoacyl-[acyl-carrier-protein] synthase II: fabF.
- 3-Oxostearoyl-[acp] <=> (3R)-3-Hydroxyoctadecanoyl-[acyl-carrier protein]. 3-Oxostearoyl-[acp] + NADPH + H+ <=> (3R)-3-Hydroxyoctadecanoyl-[acyl-carrier protein] + NADP+ (R07763, EC 1.1.1.100). Catalysed by 3-oxoacyl-[acyl-carrier protein] reductase: yjgI, fabG, T1E_2038, T1E_2039, ywfH, T1E_3752, T1E_5702.
- (3R)-3-Hydroxyoctadecanoyl-[acyl-carrier protein] <=> (2E)-Octadecenoyl-[acp]. (3R)-3-Hydroxyoctadecanoyl-[acyl-carrier protein] <=> (2E)-Octadecenoyl-[acp] + H2O (R07764, EC 2.3.1.-, 4.2.1.-). Catalysed by 3-hydroxyacyl-[acyl-carrier-protein] dehydratase: fabZ.
- Retinol <=> Retinal. Retinol + NAD+ <=> Retinal + NADH + H+ (R02124, EC 1.1.1.1). Catalysed by S-(hydroxymethyl)glutathione dehydrogenase / alcohol dehydrogenase: T1E_4967, adhC (T1E_5518); alcohol dehydrogenase, propanol-preferring: adhP (T1E_1466).
- Links beta-Carotene and Zeaxanthin. beta-Carotene + 4 Reduced ferredoxin + 2 H+ + 2 Oxygen <=> Zeaxanthin + 4 Oxidized ferredoxin + 2 H2O (R09747, EC 1.14.15.24). Catalysed by beta-carotene 3-hydroxylase: crtZ.
- CoA <=> Acyl-carrier protein. CoA + Apo-[acyl-carrier protein] <=> Adenosine 3',5'-bisphosphate + Acyl-carrier protein (R01625, EC 2.7.8.7). Catalysed by enterobactin synthetase component D / holo-[acyl-carrier protein] synthase: T1E_4030.
- Acyl-carrier protein <=> Pantetheine 4'-phosphate. Acyl-carrier protein + H2O <=> Pantetheine 4'-phosphate + Apo-[acyl-carrier protein] (R01623, EC 3.1.4.14). Catalysed by acyl carrier protein phosphodiesterase: T1E_4940.
- Pantetheine 4'-phosphate <=> Dephospho-CoA. Dephospho-CoA + H2O <=> Pantetheine 4'-phosphate + AMP (R03036, EC 3.6.1.9). Catalysed by nucleoside triphosphate diphosphatase: mazG (T1E_3664).
- Acetoacetyl-CoA <=> Acetoacetate. Succinyl-CoA + Acetoacetate <=> Succinate + Acetoacetyl-CoA (R00410, EC 2.8.3.5). Catalysed by 3-oxoacid CoA-transferase subunit A: scoA (T1E_1103); 3-oxoacid CoA-transferase subunit B: ipsJ (T1E_1102).
- Acetoacetyl-CoA <=> Acetoacetate. ATP + Acetoacetate + CoA <=> AMP + Diphosphate + Acetoacetyl-CoA (R01357, EC 6.2.1.16). Catalysed by acetoacetyl-CoA synthetase: acsA2 (T1E_2427).
- Acetoacetyl-CoA <=> (S)-3-Hydroxybutanoyl-CoA. (S)-3-Hydroxybutanoyl-CoA + NADP+ <=> Acetoacetyl-CoA + NADPH + H+ (R01976, EC 1.1.1.157). Catalysed by 3-hydroxybutyryl-CoA dehydrogenase: hbdA, paaH, T1E_5534, T1E_5591.
- (S)-3-Hydroxybutanoyl-CoA <=> (R)-3-Hydroxybutanoyl-CoA (R03276, EC 5.1.2.3). Catalysed by 3-hydroxyacyl-CoA dehydrogenase / enoyl-CoA hydratase / 3-hydroxybutyryl-CoA epimerase / enoyl-CoA isomerase: fadB.
- (R)-3-Hydroxybutanoyl-CoA <=> Poly-beta-hydroxybutyrate. n (R)-3-Hydroxybutanoyl-CoA <=> Poly-beta-hydroxybutyrate + n CoA (R04254, EC 2.3.1.304). Catalysed by poly[(R)-3-hydroxyalkanoate] polymerase subunit PhaC: phaA (T1E_5658), phaC (T1E_5660).
- Crotonoyl-CoA <=> Butanoyl-CoA. Butanoyl-CoA + NAD+ <=> Crotonoyl-CoA + NADH + H+ (R01171, EC 1.3.1.44). Catalysed by enoyl-[acyl-carrier protein] reductase / trans-2-enoyl-CoA reductase (NAD+): T1E_1542.
- 3-Oxopropanoate <=> beta-Alanine. L-Alanine + 3-Oxopropanoate <=> Pyruvate + beta-Alanine (R00907, EC 2.6.1.18). Catalysed by beta-alanine--pyruvate transaminase: T1E_3767.
- Propanoyl-CoA <=> Propanoyl phosphate. Propanoyl-CoA + Orthophosphate <=> Propanoyl phosphate + CoA (R00921, EC 2.3.1.8). Catalysed by phosphate acetyltransferase: pta.
- Propanoyl-CoA <=> 2-Methylacetoacetyl-CoA. Propanoyl-CoA + Acetyl-CoA <=> CoA + 2-Methylacetoacetyl-CoA (R00927, EC 2.3.1.16). Catalysed by acetyl-CoA acyltransferase: pkt3, fadA.
- Propanoyl-CoA <=> Enzyme N6-(S-propyldihydrolipoyl)lysine. Propanoyl-CoA + Enzyme N6-(dihydrolipoyl)lysine <=> CoA + Enzyme N6-(S-propyldihydrolipoyl)lysine (R10998, EC 2.3.1.168). Catalysed by 2-oxoisovalerate dehydrogenase E2 component (dihydrolipoyl transacylase): bkdB.
- 2,5-Dichloro-4-oxohex-2-enedioate <=> 2,5-Dichloro-carboxymethylenebut-2-en-4-olide. 2,5-Dichloro-carboxymethylenebut-2-en-4-olide + H2O <=> 2,5-Dichloro-4-oxohex-2-enedioate (R06835, EC 3.1.1.45). Catalysed by carboxymethylenebutenolidase: T1E_4240.
- Fumarate <=> L-Aspartate. L-Aspartate <=> Fumarate + Ammonia (R00490, EC 4.3.1.1). Catalysed by aspartate ammonia-lyase: aspA (T1E_3974).
- L-Glutamate <=> L-Glutamine. L-Glutamine + H2O <=> L-Glutamate + Ammonia (R00256, EC 3.5.1.2, 3.5.1.38, 6.3.5.5). Catalysed by glutaminase: T1E_3392; carbamoyl-phosphate synthase large subunit: carB; carbamoyl-phosphate synthase small subunit: carA; glutamin-(asparagin-)ase: ansA (T1E_3434).
- 2-Oxoglutaramate <=> 2-Oxoglutarate. 2-Oxoglutaramate + H2O <=> 2-Oxoglutarate + Ammonia (R00269, EC 3.5.1.3). Catalysed by omega-amidase: yafV (T1E_4183).
- L-Glutamate <=> D-Glutamate (R00260, EC 5.1.1.3). Catalysed by glutamate racemase: murI (T1E_0979).
- 2-Oxoglutarate <=> L-Glutamate. 2 L-Glutamate + NADP+ <=> L-Glutamine + 2-Oxoglutarate + NADPH + H+ (R00114, EC 1.4.1.13). Catalysed by glutamate synthase (NADPH) large chain: gltB; glutamate synthase (NADPH) small chain: gltD.
- L-Glutamate <=> (S)-1-Pyrroline-5-carboxylate. (S)-1-Pyrroline-5-carboxylate + NAD+ + 2 H2O <=> L-Glutamate + NADH + H+ (R00707, EC 1.2.1.88). Catalysed by RHH-type transcriptional regulator, proline utilization regulon repressor / proline dehydrogenase / delta 1-pyrroline-5-carboxylate dehydrogenase: putA.
- 2-Oxoglutarate <=> L-Glutamate. L-Glutamate + NAD+ + H2O <=> 2-Oxoglutarate + Ammonia + NADH + H+ (R00243, EC 1.4.1.2). Catalysed by glutamate dehydrogenase: T1E_0070.
- Glyoxylate <=> 2-Hydroxy-3-oxopropanoate. 2 Glyoxylate <=> 2-Hydroxy-3-oxopropanoate + CO2 (R00013, EC 4.1.1.47). Catalysed by tartronate-semialdehyde synthase: gcl (T1E_3071).
- Glyoxylate <=> Glycolate. Glycolate + NADP+ <=> Glyoxylate + NADPH + H+ (R00465, EC 1.1.1.79). Catalysed by glyoxylate/hydroxypyruvate/2-ketogluconate reductase: T1E_1575.
- (4R)-4-Hydroxy-2-oxoglutarate <=> L-erythro-4-Hydroxyglutamate. L-erythro-4-Hydroxyglutamate + 2-Oxoglutarate <=> (4R)-4-Hydroxy-2-oxoglutarate + L-Glutamate (R05052, EC 2.6.1.1). Catalysed by aspartate aminotransferase: aatB.
- L-erythro-4-Hydroxyglutamate <=> L-1-Pyrroline-3-hydroxy-5-carboxylate. L-1-Pyrroline-3-hydroxy-5-carboxylate + NAD+ + 2 H2O <=> L-erythro-4-Hydroxyglutamate + NADH + H+ (R04444, EC 1.2.1.88). Catalysed by RHH-type transcriptional regulator, proline utilization regulon repressor / proline dehydrogenase / delta 1-pyrroline-5-carboxylate dehydrogenase: putA.
- L-erythro-4-Hydroxyglutamate <=> L-1-Pyrroline-3-hydroxy-5-carboxylate. L-1-Pyrroline-3-hydroxy-5-carboxylate + NADP+ + 2 H2O <=> L-erythro-4-Hydroxyglutamate + NADPH + H+ (R04445, EC 1.2.1.88). Catalysed by RHH-type transcriptional regulator, proline utilization regulon repressor / proline dehydrogenase / delta 1-pyrroline-5-carboxylate dehydrogenase: putA.
- L-erythro-4-Hydroxyglutamate <=> L-4-Hydroxyglutamate semialdehyde. L-erythro-4-Hydroxyglutamate + NADH + H+ <=> L-4-Hydroxyglutamate semialdehyde + NAD+ + H2O (R05051, EC 1.2.1.88). Catalysed by RHH-type transcriptional regulator, proline utilization regulon repressor / proline dehydrogenase / delta 1-pyrroline-5-carboxylate dehydrogenase: putA.
- Glyoxylate <=> Glycolate. Glycolate + Acceptor <=> Glyoxylate + Reduced acceptor (R00476, EC 1.1.99.14). Catalysed by glycolate dehydrogenase FAD-linked subunit: glcD; glycolate dehydrogenase FAD-binding subunit: glcE; glycolate dehydrogenase iron-sulfur subunit: glcF.
- Pyridoxine <=> Pyridoxine phosphate. ATP + Pyridoxine <=> ADP + Pyridoxine phosphate (R01909, EC 2.7.1.35). Catalysed by pyridoxine kinase: T1E_3956.
- Hydroxypyruvate <=> 2-Hydroxy-3-oxopropanoate (R01394, EC 5.3.1.22). Catalysed by hydroxypyruvate isomerase: hyi (T1E_3072).
- Glycine <=> L-Threonine. L-Threonine <=> Glycine + Acetaldehyde (R00751, EC 4.1.2.48). Catalysed by threonine aldolase: T1E_3551.
- Ammonia <=> Carbamoyl phosphate. ATP + Ammonia + HCO3- <=> ADP + Carbamoyl phosphate + H2O (R00150, EC 2.7.2.2). Catalysed by carbamate kinase: arcC (T1E_1976).
- L-Aspartate <=> D-Aspartate (R00491, EC 5.1.1.13). Catalysed by aspartate racemase: ygeA (T1E_4880).
- Oxaloacetate <=> Pyruvate. Oxaloacetate <=> Pyruvate + CO2 (R00217, EC 4.1.1.112). Catalysed by oxaloacetate decarboxylase: T1E_0246, T1E_1251.
- Pyruvate <=> (S)-Lactate. (S)-Lactate + 2 Ferricytochrome c <=> Pyruvate + 2 Ferrocytochrome c + 2 H+ (R00196, EC 1.1.2.3). Catalysed by L-lactate dehydrogenase (cytochrome): lldD (T1E_0664).
- Acetate <=> Acetyl-CoA. ATP + Acetate + CoA <=> ADP + Acetyl-CoA + Orthophosphate (R00229, EC 6.2.1.13). Catalysed by acetate---CoA ligase (ADP-forming): T1E_1729, yfiQ (T1E_5443).
- Acetate <=> Acetyl adenylate. ATP + Acetate <=> Diphosphate + Acetyl adenylate (R00316, EC 6.2.1.1). Catalysed by acetyl-CoA synthetase: acsA, acsB, T1E_4053.
- Acetyl adenylate <=> Acetyl-CoA. Acetyl adenylate + CoA <=> AMP + Acetyl-CoA (R00236, EC 6.2.1.1). Catalysed by acetyl-CoA synthetase: acsA, acsB, T1E_4053.
- Acetaldehyde <=> Acetate. Acetaldehyde + NAD+ + H2O <=> Acetate + NADH + H+ (R00710, EC 1.2.1.3). Catalysed by aldehyde dehydrogenase (NAD+): T1E_1733, ald5.
- Acetaldehyde <=> Acetate. Acetaldehyde + NADP+ + H2O <=> Acetate + NADPH + H+ (R00711, EC 1.2.1.-). Catalysed by aldehyde dehydrogenase: T1E_2684, T1E_4523.
- Acetaldehyde <=> Phosphonoacetaldehyde. Phosphonoacetaldehyde + H2O <=> Acetaldehyde + Orthophosphate (R00747, EC 3.11.1.1). Catalysed by phosphonoacetaldehyde hydrolase: phnX (T1E_0555).
- D-Ribose 1,5-bisphosphate <=> 5-Phospho-alpha-D-ribose 1-diphosphate. D-Ribose 1,5-bisphosphate + ATP <=> 5-Phospho-alpha-D-ribose 1-diphosphate + ADP (R06836, EC 2.7.4.23). Catalysed by ribose 1,5-bisphosphokinase: phnN (T1E_5106).
- Pyruvate <=> Acetyl-CoA. Pyruvate + CoA + NAD+ <=> Acetyl-CoA + CO2 + NADH + H+ (R00209, EC 1.2.1.104). Catalysed by pyruvate dehydrogenase E1 component: aceE (T1E_2648); dihydrolipoyl dehydrogenase: lpdG, lpd3, lpdV; pyruvate dehydrogenase E2 component (dihydrolipoyllysine-residue acetyltransferase): acoC (T1E_1533), T1E_3529.
- Pyruvate <=> (R)-Lactate. (R)-Lactate + Acceptor <=> Pyruvate + Reduced acceptor (R00297, EC 1.1.99.6). Catalysed by D-lactate dehydrogenase: T1E_0665.
- Pyruvate <=> (R)-Lactate. (R)-Lactate + NAD+ <=> Pyruvate + NADH + H+ (R00704, EC 1.1.1.28). Catalysed by D-lactate dehydrogenase: T1E_3672, ldhA (T1E_5000).
- Pyruvate <=> L-Cysteine. L-Cysteine + H2O <=> Hydrogen sulfide + Pyruvate + Ammonia (R00782, EC 4.4.1.1, 4.4.1.13). Catalysed by cystathionine gamma-lyase: T1E_3138; cysteine-S-conjugate beta-lyase: metC, T1E_3207, T1E_3223.
- L-Cystine <=> Thiocysteine. L-Cystine + H2O <=> Pyruvate + Ammonia + Thiocysteine (R02408, EC 4.4.1.1, 4.4.1.13). Catalysed by cystathionine gamma-lyase: T1E_3138; cysteine-S-conjugate beta-lyase: metC, T1E_3207, T1E_3223.
- L-Cysteate <=> 3-Sulfopyruvate. L-Cysteate + 2-Oxoglutarate <=> 3-Sulfopyruvate + L-Glutamate (R02433, EC 2.6.1.1). Catalysed by aspartate aminotransferase: aatB.
- D-Alanine <=> D-Alanyl-D-alanine. ATP + 2 D-Alanine <=> ADP + Orthophosphate + D-Alanyl-D-alanine (R01150, EC 6.3.2.4). Catalysed by D-alanine-D-alanine ligase: ddl (T1E_4358).
- D-Alanine <=> O-D-Alanyl-poly(ribitol phosphate). ATP + D-Alanine + Poly(ribitol phosphate) <=> AMP + Diphosphate + O-D-Alanyl-poly(ribitol phosphate) (R02718, EC 6.1.1.13). Catalysed by D-alanine--poly(phosphoribitol) ligase subunit 1: dhbF (T1E_1010).
- Pyruvate <=> Mercaptopyruvate. Mercaptopyruvate + Thioredoxin <=> Hydrogen sulfide + Pyruvate + Thioredoxin disulfide (R03105, EC 2.8.1.2). Catalysed by thiosulfate/3-mercaptopyruvate sulfurtransferase: rhdA (T1E_0611), sseA (T1E_4678).
- L-Cysteine <=> D-Cysteine (R00903, EC 5.1.1.10). Catalysed by amino-acid racemase: T1E_1731.
- Pyruvate <=> Acetate. Pyruvate + Ubiquinone + H2O <=> Acetate + Ubiquinol + CO2 (R03145, EC 1.2.5.1). Catalysed by pyruvate dehydrogenase (quinone): ydaP (T1E_0306).
- 3-Sulfinylpyruvate <=> 3-Sulfino-L-alanine. 3-Sulfino-L-alanine + 2-Oxoglutarate <=> 3-Sulfinylpyruvate + L-Glutamate (R02619, EC 2.6.1.1). Catalysed by aspartate aminotransferase: aatB.
- L-Cysteine + [Enzyme]-cysteine <=> [Enzyme]-S-sulfanylcysteine. [Enzyme]-cysteine + L-Cysteine <=> [Enzyme]-S-sulfanylcysteine + L-Alanine (R07460, EC 2.8.1.7). Catalysed by cysteine desulfurase: T1E_2412, iscS (T1E_4166), T1E_5244.
- Mercaptopyruvate <=> L-Cysteine. L-Cysteine + 2-Oxoglutarate <=> Mercaptopyruvate + Glutamate (R00896, EC 2.6.1.1). Catalysed by aspartate aminotransferase: aatB.
- Phosphoenolpyruvate <=> Pyruvate. Nucleoside triphosphate + Pyruvate <=> NDP + Phosphoenolpyruvate (R02320, EC 2.7.1.40). Catalysed by pyruvate kinase: pykA, ttuE.
- Oxaloacetate <=> L-Aspartate. L-Aspartate + H2O + Oxygen <=> Oxaloacetate + Ammonia + Hydrogen peroxide (R00357, EC 1.4.3.16). Catalysed by L-aspartate oxidase: nadB.
- Glyoxylate <=> Glycolate. Glycolate + NAD+ <=> Glyoxylate + NADH + H+ (R00717, EC 1.1.1.29). Catalysed by glycerate dehydrogenase: hprA.
- 2-Oxoglutarate <=> Succinyl-CoA. 2-Oxoglutarate + CoA + NAD+ <=> Succinyl-CoA + CO2 + NADH + H+ (R08549, EC 1.2.1.105). Catalysed by 2-oxoglutarate dehydrogenase E1 component: T1E_0429; dihydrolipoyl dehydrogenase: lpdG, lpd3, lpdV; 2-oxoglutarate dehydrogenase E2 component (dihydrolipoamide succinyltransferase): sucB.
- D-Glutamate <=> D-Glutamine. D-Glutamine + H2O <=> D-Glutamate + Ammonia (R01579, EC 3.5.1.2, 3.5.1.38). Catalysed by glutaminase: T1E_3392; glutamin-(asparagin-)ase: ansA.
- L-Glutamine <=> D-Glutamine (R00579, EC 5.1.1.10). Catalysed by amino-acid racemase: T1E_1731.
- 4-Hydroxybutanoic acid <=> Succinate semialdehyde. 4-Hydroxybutanoic acid + NAD+ <=> Succinate semialdehyde + NADH + H+ (R01644, EC 1.1.1.61). Catalysed by 4-hydroxybutyrate dehydrogenase: dhaT (T1E_2653).
- 2-Hydroxy-2,4-pentadienoate <=> 2-Hydroxy-6-keto-2,4-heptadienoate. 2-Hydroxy-2,4-pentadienoate + Acetate <=> 2-Hydroxy-6-keto-2,4-heptadienoate + H2O (R05138, EC 3.7.1.25). Catalysed by 2-hydroxy-6-oxohepta-2,4-dienoate hydrolase: todF (T1E_4265).
- 3-Vinylcatechol <=> Styrene-cis-2,3-dihydrodiol. Styrene-cis-2,3-dihydrodiol + NAD+ <=> 3-Vinylcatechol + NADH + H+ (R05354, EC 1.3.1.19). Catalysed by cis-1,2-dihydrobenzene-1,2-diol/chlorobenzene dihydrodiol dehydrogenase: tobD.
- 2-Methylpropanoyl-CoA <=> 2-Methylprop-2-enoyl-CoA. 2-Methylpropanoyl-CoA + Acceptor <=> 2-Methylprop-2-enoyl-CoA + Reduced acceptor (R02661, EC 1.3.8.1, 1.3.8.7). Catalysed by butyryl-CoA dehydrogenase: mmgC; acyl-CoA dehydrogenase: acdA, T1E_5242.
- 2-Methylprop-2-enoyl-CoA <=> (S)-3-Hydroxyisobutyryl-CoA. 2-Methylprop-2-enoyl-CoA + H2O <=> (S)-3-Hydroxyisobutyryl-CoA (R04224, EC 4.2.1.17). Catalysed by enoyl-CoA hydratase: T1E_0546, T1E_5451, T1E_5533, T1E_5589; 3-hydroxyacyl-CoA dehydrogenase / enoyl-CoA hydratase / 3-hydroxybutyryl-CoA epimerase / enoyl-CoA isomerase: fadB.
- (S)-3-Hydroxyisobutyrate <=> (S)-Methylmalonate semialdehyde. (S)-3-Hydroxyisobutyrate + NAD+ <=> (S)-Methylmalonate semialdehyde + NADH + H+ (R05066, EC 1.1.1.31). Catalysed by 3-hydroxyisobutyrate dehydrogenase: hibA (T1E_0842).
- (S)-Methylmalonate semialdehyde <=> Propanoyl-CoA. (S)-Methylmalonate semialdehyde + CoA + NAD+ <=> Propanoyl-CoA + CO2 + NADH + H+ (R00935, EC 1.2.1.27). Catalysed by malonate-semialdehyde dehydrogenase (acetylating) / methylmalonate-semialdehyde dehydrogenase: mmsA-2, mmsA.
- (S)-Methylmalonate semialdehyde <=> Methylmalonate. (S)-Methylmalonate semialdehyde + NAD+ + H2O <=> Methylmalonate + NADH + H+ (R03869, EC 1.2.1.3). Catalysed by aldehyde dehydrogenase (NAD+): T1E_1733, ald5.
- (S)-Methylmalonate semialdehyde <=> L-3-Aminoisobutanoate. L-Alanine + (S)-Methylmalonate semialdehyde <=> Pyruvate + L-3-Aminoisobutanoate (R04187, EC 2.6.1.18). Catalysed by beta-alanine--pyruvate transaminase: T1E_3767.
- 2-Methylpropanoyl-CoA <=> [Dihydrolipoyllysine-residue (2-methylpropanoyl)transferase] S-(2-methylpropanoyl)dihydrolipoyllysine. 2-Methylpropanoyl-CoA + Enzyme N6-(dihydrolipoyl)lysine <=> CoA + [Dihydrolipoyllysine-residue (2-methylpropanoyl)transferase] S-(2-methylpropanoyl)dihydrolipoyllysine (R02662, EC 2.3.1.168). Catalysed by 2-oxoisovalerate dehydrogenase E2 component (dihydrolipoyl transacylase): bkdB.
- D-Phenylalanine <=> Phenylpyruvate. D-Phenylalanine + H2O + Quinone <=> Phenylpyruvate + Ammonia + Hydroquinone (R01374, EC 1.4.5.1). Catalysed by D-amino-acid dehydrogenase: T1E_2781, T1E_3087.
- Phenylpyruvate <=> 2-Hydroxyphenylacetate. Phenylpyruvate + Oxygen <=> 2-Hydroxyphenylacetate + CO2 (R01372, EC 1.13.11.27). Catalysed by 4-hydroxyphenylpyruvate dioxygenase: T1E_0122.
- 2-Phenylacetamide <=> Phenylacetic acid. 2-Phenylacetamide + H2O <=> Phenylacetic acid + Ammonia (R02540, EC 3.5.1.4). Catalysed by amidase: T1E_3819, T1E_5680.
- Phenylacetic acid <=> Phenylacetaldehyde. Phenylacetaldehyde + NAD+ + H2O <=> Phenylacetic acid + NADH + H+ (R02536, EC 1.2.1.39). Catalysed by phenylacetaldehyde dehydrogenase: dhaS (T1E_1616).
- 3-Fumarylpyruvate <=> Fumarate + Pyruvate. 3-Fumarylpyruvate + H2O <=> Fumarate + Pyruvate (R01085, EC 3.7.1.20). Catalysed by fumarylpyruvate hydrolase: fahD1 (T1E_4798).
- L-Phenylalanine <=> 2-Phenylacetamide. L-Phenylalanine + Oxygen <=> 2-Phenylacetamide + CO2 (R00698, EC 1.11.1.21). Catalysed by catalase-peroxidase: T1E_1753.
- L-Phenylalanine <=> Phenethylamine. L-Phenylalanine <=> Phenethylamine + CO2 (R00699, EC 4.1.1.28). Catalysed by aromatic-L-amino-acid/L-tryptophan decarboxylase: T1E_3359.
- L-Phenylalanine <=> L-Tyrosine. Tetrahydrobiopterin + L-Phenylalanine + Oxygen <=> Dihydrobiopterin + L-Tyrosine + H2O (R01795, EC 1.14.16.1). Catalysed by phenylalanine-4-hydroxylase: phhA (T1E_4057).
- 4-Hydroxyphenylacetaldehyde <=> 4-Hydroxyphenylacetate. 4-Hydroxyphenylacetaldehyde + NAD+ + H2O <=> 4-Hydroxyphenylacetate + NADH + H+ (R02695, EC 1.2.1.39). Catalysed by phenylacetaldehyde dehydrogenase: dhaS.
- Mandelonitrile <=> Prunasin. Prunasin + H2O <=> Mandelonitrile + D-Glucose (R02558, EC 3.2.1.21). Catalysed by beta-glucosidase: bglX (T1E_0260).
- Prunasin <=> Amygdalin. Prunasin + D-Glucose <=> Amygdalin + H2O (R02985, EC 3.2.1.21). Catalysed by beta-glucosidase: bglX.
- Quercetin <=> Isoquercitrin. Isoquercitrin + H2O <=> Quercetin + beta-D-Glucose (R13065, EC 3.2.1.21). Catalysed by beta-glucosidase: bglX.
- 4-Coumaryl alcohol <=> p-Hydroxyphenyl lignin (R04007, EC 1.11.1.21). Catalysed by catalase-peroxidase: T1E_1753.
- Coniferyl alcohol <=> Guaiacyl lignin (R02596, EC 1.11.1.21). Catalysed by catalase-peroxidase: T1E_1753.
- Sinapyl alcohol <=> Syringyl lignin (R03919, EC 1.11.1.21). Catalysed by catalase-peroxidase: T1E_1753.
- Itaconate <=> Itaconyl-CoA. ATP + Itaconate + CoA <=> ADP + Orthophosphate + Itaconyl-CoA (R02404, EC 6.2.1.5). Catalysed by succinyl-CoA synthetase alpha subunit: sucD; succinyl-CoA synthetase beta subunit: sucC.
- GTP <=> GMP. GTP + H2O <=> GMP + Diphosphate (R00426, EC 3.6.1.9). Catalysed by nucleoside triphosphate diphosphatase: mazG.
- GTP <=> Guanosine 3'-diphosphate 5'-triphosphate. ATP + GTP <=> AMP + Guanosine 3'-diphosphate 5'-triphosphate (R00429, EC 2.7.6.5). Catalysed by GTP pyrophosphokinase: relA (T1E_3665); GTP diphosphokinase / guanosine-3',5'-bis(diphosphate) 3'-diphosphatase: spoT (T1E_4011).
- Guanosine 3'-diphosphate 5'-triphosphate <=> Guanosine 3',5'-bis(diphosphate). Guanosine 3'-diphosphate 5'-triphosphate + H2O <=> Guanosine 3',5'-bis(diphosphate) + Orthophosphate (R03409, EC 3.6.1.11, 3.6.1.40). Catalysed by exopolyphosphatase / guanosine-5'-triphosphate,3'-diphosphate pyrophosphatase: ppx (T1E_4410).
- Guanosine 3',5'-bis(diphosphate) <=> GDP. Guanosine 3',5'-bis(diphosphate) + H2O <=> GDP + Diphosphate (R00336, EC 3.1.7.2). Catalysed by GTP diphosphokinase / guanosine-3',5'-bis(diphosphate) 3'-diphosphatase: spoT.
- GDP <=> GTP. GTP + Pyruvate <=> GDP + Phosphoenolpyruvate (R00430, EC 2.7.1.40). Catalysed by pyruvate kinase: pykA, ttuE.
- GTP <=> 3',5'-Cyclic GMP. GTP <=> 3',5'-Cyclic GMP + Diphosphate (R00434, EC 4.6.1.1). Catalysed by adenylate cyclase, class 1: cyaA (T1E_4405).
- Guanine <=> GMP. GMP + Diphosphate <=> Guanine + 5-Phospho-alpha-D-ribose 1-diphosphate (R01229, EC 2.4.2.22, 2.4.2.8). Catalysed by hypoxanthine phosphoribosyltransferase: T1E_0968; xanthine phosphoribosyltransferase: xpt (T1E_2775).
- Xanthine <=> Xanthosine 5'-phosphate. Xanthosine 5'-phosphate + Diphosphate <=> Xanthine + 5-Phospho-alpha-D-ribose 1-diphosphate (R02142, EC 2.4.2.22, 2.4.2.8). Catalysed by hypoxanthine phosphoribosyltransferase: T1E_0968; xanthine phosphoribosyltransferase: xpt.
- Xanthosine 5'-phosphate <=> Xanthosine. Xanthosine 5'-phosphate + H2O <=> Xanthosine + Orthophosphate (R02719, EC 3.1.3.5). Catalysed by 5'-nucleotidase: yhcR, nt5c1a; 5'/3'-nucleotidase: surE.
- Xanthosine <=> Xanthine. Xanthosine + Orthophosphate <=> Xanthine + alpha-D-Ribose 1-phosphate (R02297, EC 2.4.2.1). Catalysed by purine/pyrimidine-nucleoside phosphorylase: T1E_0715.
- dGTP <=> dGMP. dGTP + H2O <=> dGMP + Diphosphate (R01855, EC 3.6.1.-). Catalysed by XTP/dITP diphosphohydrolase: T1E_0172.
- dGTP <=> Deoxyguanosine. dGTP + H2O <=> Deoxyguanosine + Triphosphate (R01856, EC 3.1.5.1). Catalysed by dGTPase: T1E_3184.
- Deoxyguanosine <=> dGMP. dGMP + H2O <=> Deoxyguanosine + Orthophosphate (R01968, EC 3.1.3.5). Catalysed by 5'-nucleotidase: yhcR, nt5c1a; 5'/3'-nucleotidase: surE.
- Dihydrofolate <=> Folate. Dihydrofolate + NAD+ <=> Folate + NADH + H+ (R02235, EC 1.5.1.3). Catalysed by dihydrofolate reductase: T1E_5118.
- Folate <=> Tetrahydrofolate. Tetrahydrofolate + 2 NAD+ <=> Folate + 2 NADH + 2 H+ (R00937, EC 1.5.1.3). Catalysed by dihydrofolate reductase: T1E_5118.
- Tetrahydrofolate <=> 10-Formyltetrahydrofolate. 10-Formyltetrahydrofolate + H2O <=> Formate + Tetrahydrofolate (R00944, EC 3.5.1.10). Catalysed by formyltetrahydrofolate deformylase: purU (T1E_0221), T1E_2048, T1E_3544.
- Folinic acid <=> 5,10-Methenyltetrahydrofolate. ATP + Folinic acid + H+ <=> ADP + Orthophosphate + 5,10-Methenyltetrahydrofolate (R02301, EC 6.3.3.2). Catalysed by 5-formyltetrahydrofolate cyclo-ligase: T1E_4423.
- Tetrahydrofolate <=> 10-Formyltetrahydrofolate. L-Methionyl-tRNA + 10-Formyltetrahydrofolate <=> Tetrahydrofolate + N-Formylmethionyl-tRNA (R03940, EC 2.1.2.9). Catalysed by methionyl-tRNA formyltransferase: fmt (T1E_0893).
- Tetrahydrofolate <=> 5,10-Methenyltetrahydrofolate. 5'-Phosphoribosylglycinamide + 5,10-Methenyltetrahydrofolate + H2O <=> 5'-Phosphoribosyl-N-formylglycinamide + Tetrahydrofolate (R04326, EC 2.1.2.2). Catalysed by phosphoribosylglycinamide formyltransferase 1: purN.
